One subsystem of Lactobacillus rhamnosus strain 979_LRHA (Tjmoutinho/Lactobacillus), a genome-scale metabolic model of Lacticaseibacillus rhamnosus: 13 reactions and 17 genes.
The model file names no subsystems; reactions are grouped by the subsystem or pathway that their identifiers have in BiGG, VMH, KEGG or MetaCyc, so a group may be only a fragment of its pathway.

reaction | equation | compartment | EC | gene rule | PMID
L-ribulose-5-phosphate 4-epimerase | L-ribulose-5-phosphate ⇌ D-Xylulose5-phosphate | cytosol | 5.1.3.4 | 47715__SBML_DOTsSBML_DOT__peg_._2509 or 47715__SBML_DOTsSBML_DOT__peg_._802 | -
ATP:D-ribulose 5-phosphotransferase | ATP + D-Ribulose ⇌ ADP + H+ + D-Ribulose5-phosphate | cytosol | 2.7.1.16, 2.7.1.47 | 47715__SBML_DOTsSBML_DOT__peg_._1338 | -
D-xylose aldose-ketose-isomerase | Xylose ⇌ D-Lyxulose | cytosol | 5.3.1.5 | 47715__SBML_DOTsSBML_DOT__peg_._2744 | -
UTP:alpha-D-glucose-1-phosphate uridylyltransferase | UTP + Glucose-1-phosphate ⇌ PPi + UDP-glucose | cytosol | 2.7.7.9 | 47715__SBML_DOTsSBML_DOT__peg_._206 | -
D-Galacturonate aldose-ketose-isomerase | D-Galacturonate ⇌ D-Tagaturonate | cytosol | 5.3.1.12 | 47715__SBML_DOTsSBML_DOT__peg_._570 | -
ATP:L-xylulose 1-phosphotransferase | ATP + L-Lyxulose ⇌ ADP + H+ + L-Xylulose 1-phosphate | cytosol | 2.7.1.5 | 47715__SBML_DOTsSBML_DOT__peg_._13 or 47715__SBML_DOTsSBML_DOT__peg_._8 | -
L-xylulose 1-phosphate glycolaldehyde-lyase (glycerone-phosphate-forming) | L-Xylulose 1-phosphate ⇌ Glycerone-phosphate + Glycolaldehyde | cytosol | 4.1.2.19 | 47715__SBML_DOTsSBML_DOT__peg_._1464 or 47715__SBML_DOTsSBML_DOT__peg_._2504 | -
L-ribulose-5-phosphate 3-epimerase | L-ribulose-5-phosphate ⇌ L-Xylulose 5-phosphate | cytosol | 5.-.-.-, 5.1.3.1, 5.1.3.22 | 47715__SBML_DOTsSBML_DOT__peg_._3020 or 47715__SBML_DOTsSBML_DOT__peg_._764 | -
D-Mannonate:NAD+ 5-oxidoreductase | NAD + D-Mannonate ⇌ NADH + H+ + D-Fructuronate | cytosol | 1.1.1.57 | 47715__SBML_DOTsSBML_DOT__peg_._568 | -
D-glucuronate aldose-ketose-isomerase | Glucuronate ⇌ D-Fructuronate | cytosol | 5.3.1.12 | 47715__SBML_DOTsSBML_DOT__peg_._570 | -
L-Arabitol:NADP+ 1-oxidoreductase | NADP + L-Lyxitol ⇌ NADPH + H+ + L-Arabinose | cytosol | 1.1.1.21 | 47715__SBML_DOTsSBML_DOT__peg_._2464 or 47715__SBML_DOTsSBML_DOT__peg_._825 | -
L-Arabinose aldose-ketose-isomerase | L-Arabinose ⇌ L-Ribulose | cytosol | 5.3.1.4 | 47715__SBML_DOTsSBML_DOT__peg_._1837 | -
D-mannonate hydro-lyase | D-Mannonate → H2O + 2-keto-3-deoxygluconate | cytosol | 4.2.1.8 | 47715__SBML_DOTsSBML_DOT__peg_._569 | -

Subsystem: Pentose and glucuronate interconversions